One subsystem of Lactobacillus salivarius strain KLF002 (Tjmoutinho/Lactobacillus), a genome-scale metabolic model of Ligilactobacillus salivarius: 8 reactions and 11 genes.
The model file names no subsystems; reactions are grouped by the subsystem or pathway that their identifiers have in BiGG, VMH, KEGG or MetaCyc, so a group may be only a fragment of its pathway.

1. D-sorbitol-6-phosphate:NAD 2-oxidoreductase, EC 1.1.1.140
   NAD + Sorbitol 6-phosphate <-> NADH + H+ + D-fructose-6-phosphate  (cytosol)
   Genes: (1624__SBML_DOTVSBML_DOT__peg_._124 or 1624__SBML_DOTVSBML_DOT__peg_._1589) or (1624__SBML_DOTVSBML_DOT__peg_._124 or 1624__SBML_DOTVSBML_DOT__peg_._1589)

2. ATP:6-deoxy-L-galactose 1-phosphotransferase, EC 2.7.1.52
   ATP + L-Fucose <-> ADP + H+ + L-Fucose 1-phosphate  (cytosol)
   Genes: 1624__SBML_DOTVSBML_DOT__peg_._605

3. ATP:D-fructose 1-phosphotransferase, EC 2.7.1.3
   ATP + D-Fructose <-> ADP + H+ + D-fructose-1-phosphate  (cytosol)
   Genes: 1624__SBML_DOTVSBML_DOT__peg_._1513

4. ATP:D-fructose-1-phosphate 6-phosphotransferase, EC 2.7.1.56
   ATP + D-fructose-1-phosphate <-> ADP + H+ + D-fructose-1,6-bisphosphate  (cytosol)
   Genes: 1624__SBML_DOTVSBML_DOT__peg_._605 or 1624__SBML_DOTVSBML_DOT__peg_._1682

5. D-Fructose 1-phosphate D-glyceraldehyde-3-phosphate-lyase, EC 4.1.2.13
   D-fructose-1-phosphate <-> Glycerone-phosphate + D-Glyceraldehyde  (cytosol)
   Genes: 1624__SBML_DOTVSBML_DOT__peg_._543

6. L-Rhamnulose-1-phosphate lactaldehyde-lyase, EC 4.1.2.19
   L-Rhamnulose 1-phosphate <-> Glycerone-phosphate + L-Lactaldehyde  (cytosol)
   Genes: (1624__SBML_DOTVSBML_DOT__peg_._138 or 1624__SBML_DOTVSBML_DOT__peg_._139) or 1624__SBML_DOTVSBML_DOT__peg_._1378

7. ATP:D-glyceraldehyde 3-phosphotransferase, EC 2.7.1.28
   ATP + D-Glyceraldehyde <-> ADP + H+ + Glyceraldehyde3-phosphate  (cytosol)
   Genes: 1624__SBML_DOTVSBML_DOT__peg_._1087

8. D-Mannose 6-phosphate 1,6-phosphomutase, EC 5.4.2.8
   D-mannose-6-phosphate <-> D-Mannose1-phosphate  (cytosol)
   Genes: 1624__SBML_DOTVSBML_DOT__peg_._194

Subsystem: Fructose and mannose metabolism